model_updatedBiggDatabase (BioSystemsUM/bit-analysis): genome-scale metabolic model of an organism or community that the file does not name
File model_Sthermophilus_random5_permissive.xml in the GitHub repository BioSystemsUM/bit-analysis.

The model has 1169 reactions, 1223 metabolites and 338 genes. Metabolites by compartment: cytosol 731, extracellular space 166, outside 166, mitochondria 71, peroxisome/glyoxysome 55, nucleus 25, endoplasmic reticulum 9.
The model file names no subsystems; reactions are grouped by the subsystem or pathway that their identifiers have in BiGG, VMH, KEGG or MetaCyc, so a group may be only a fragment of its pathway.

Subsystems (reactions, genes):
- Reactions with no subsystem: 734, 268
- Transport: 302, 71
- Exchange and demand reactions: 133, 0